# Biosynthesis of secondary metabolites - Candidate division SR1 bacterium Aalborg_AAW-1
KEGG pathway srg01110
Organism: Candidate division SR1 bacterium Aalborg_AAW-1 (Prokaryotes > Bacteria > Bacteria incertae sedis > unclassified Absconditabacteria)
Derived from the reference map by orthology, which does not show that the pathway is active here.
Only part of this genome's gene assignments is listed here.
Class: Pathway map

C10-C20 isoprenoid biosynthesis, bacteria (module M00364, complete in this genome):
1. Dimethylallyl diphosphate + Isopentenyl diphosphate <=> Geranyl diphosphate. Dimethylallyl diphosphate + Isopentenyl diphosphate <=> Diphosphate + Geranyl diphosphate (R01658, EC 2.5.1.1). Catalysed by geranylgeranyl diphosphate synthase, type I: XF24_00922.
2. Geranyl diphosphate + Isopentenyl diphosphate <=> trans,trans-Farnesyl diphosphate. Geranyl diphosphate + Isopentenyl diphosphate <=> Diphosphate + trans,trans-Farnesyl diphosphate (R02003, EC 2.5.1.10). Catalysed by geranylgeranyl diphosphate synthase, type I: XF24_00922.
3. trans,trans-Farnesyl diphosphate + Isopentenyl diphosphate <=> Geranylgeranyl diphosphate. trans,trans-Farnesyl diphosphate + Isopentenyl diphosphate <=> Diphosphate + Geranylgeranyl diphosphate (R02061, EC 2.5.1.29). Catalysed by geranylgeranyl diphosphate synthase, type I: XF24_00922.

Further reactions:
- Geranylgeranyl diphosphate <=> Prephytoene diphosphate. 2 Geranylgeranyl diphosphate <=> Diphosphate + Prephytoene diphosphate (R02065, EC 2.5.1.32). Catalysed by 15-cis-phytoene synthase: crtB (XF24_00918).
- Prephytoene diphosphate <=> 15-cis-Phytoene. Prephytoene diphosphate <=> Diphosphate + 15-cis-Phytoene (R04218, EC 2.5.1.32). Catalysed by 15-cis-phytoene synthase: crtB.
- Isopentenyl diphosphate <=> Dimethylallyl diphosphate (R01123, EC 5.3.3.2). Catalysed by isopentenyl-diphosphate Delta-isomerase: idi (XF24_00919).
- Glycine <=> L-Serine. 5,10-Methylenetetrahydrofolate + Glycine + H2O <=> Tetrahydrofolate + L-Serine (R00945, EC 2.1.2.1). Catalysed by glycine hydroxymethyltransferase: glyA (XF24_00596).
- D-Mannose 6-phosphate <=> D-Mannose 1-phosphate (R01818, EC 5.4.2.8). Catalysed by phosphomannomutase: algC (XF24_00317).
- L-Methionine <=> S-Adenosyl-L-methionine. Orthophosphate + Diphosphate + S-Adenosyl-L-methionine <=> ATP + L-Methionine + H2O (R00177, EC 2.5.1.6). Catalysed by S-adenosylmethionine synthetase: metK (XF24_00033).
- trans,trans-Farnesyl diphosphate <=> di-trans,poly-cis-Undecaprenyl diphosphate. trans,trans-Farnesyl diphosphate + 8 Isopentenyl diphosphate <=> di-trans,poly-cis-Undecaprenyl diphosphate + 8 Diphosphate (R06447, EC 2.5.1.31). Catalysed by undecaprenyl diphosphate synthase: uppS (XF24_00153).
- Pyruvate <=> Phosphoenolpyruvate. ATP + Pyruvate + H2O <=> AMP + Phosphoenolpyruvate + Orthophosphate (R00199, EC 2.7.9.2). Catalysed by pyruvate, water dikinase: ppsA (XF24_00730).
- Pyruvate <=> Phosphoenolpyruvate. ATP + Pyruvate <=> ADP + Phosphoenolpyruvate (R00200, EC 2.7.1.40). Catalysed by pyruvate kinase: XF24_00169.
- Dimethylallyl diphosphate <=> tRNA containing 6-isopentenyladenosine. Dimethylallyl diphosphate + tRNA adenine <=> Diphosphate + tRNA containing 6-isopentenyladenosine (R01122, EC 2.5.1.75). Catalysed by tRNA dimethylallyltransferase: miaA (XF24_00980).
- L-Serine <=> O-Phospho-L-serine. O-Phospho-L-serine + H2O <=> L-Serine + Orthophosphate (R00582, EC 3.1.3.3). Catalysed by phosphoserine phosphatase: pspB (XF24_00723).
- 2-Phospho-D-glycerate <=> Phosphoenolpyruvate. 2-Phospho-D-glycerate <=> Phosphoenolpyruvate + H2O (R00658, EC 4.2.1.11). Catalysed by enolase 1/2/3: eno (XF24_00463).
- 2-Phospho-D-glycerate <=> 3-Phospho-D-glycerate (R01518, EC 5.4.2.12). Catalysed by 2,3-bisphosphoglycerate-independent phosphoglycerate mutase: gpmI (XF24_00462).
- ADP <=> ATP. ATP + NDP <=> ADP + Nucleoside triphosphate (R00331, EC 2.7.4.6). Catalysed by nucleoside-diphosphate kinase: ndk (XF24_00645).
- (S)-Malate <=> Oxaloacetate. (S)-Malate + Quinone <=> Oxaloacetate + Hydroquinone (R00361, EC 1.1.5.4). Catalysed by malate dehydrogenase (quinone): mqo (XF24_00064).
- AMP <=> ADP. ATP + AMP <=> 2 ADP (R00127, EC 2.7.4.3). Catalysed by adenylate kinase: adk_2 (XF24_00556).
- UDP-glucose <=> D-Glucose 1-phosphate. UTP + D-Glucose 1-phosphate <=> Diphosphate + UDP-glucose (R00289, EC 2.7.7.9). Catalysed by UTP--glucose-1-phosphate uridylyltransferase: gtaB_1 (XF24_00314), gtaB_2 (XF24_00686).
- Prephytoene diphosphate <=> all-trans-Phytoene + Diphosphate (R07270, EC 2.5.1.32). Catalysed by 15-cis-phytoene synthase: crtB.

Modules complete in this genome:
- C10-C20 isoprenoid biosynthesis, bacteria (M00364)
- C10-C20 isoprenoid biosynthesis, archaea (M00365)
